# Biosynthesis of cofactors - Aeromonas jandaei (part 1 of 2)
KEGG pathway ajd01240
Organism: Aeromonas jandaei (Prokaryotes > Bacteria > other Gammaproteobacteria > Aeromonas)
Projected from a reference pathway through KEGG orthologs, so not all of it need apply to this organism.
Only part of this genome's gene assignments is listed here.
Class: Pathway map

[Heme biosynthesis, plants and bacteria, glutamate => heme (module M00121, complete in this genome)]
1) L-Glutamate => L-Glutamyl-tRNA(Glu). tRNA(Glu) + L-Glutamate + ATP <=> L-Glutamyl-tRNA(Glu) + Diphosphate + AMP (R05578, EC 6.1.1.17). Catalysed by glutamyl-tRNA synthetase: gltX (I6H43_06285).
2) L-Glutamyl-tRNA(Glu) => (S)-4-Amino-5-oxopentanoate. L-Glutamyl-tRNA(Glu) + NADPH + H+ <=> (S)-4-Amino-5-oxopentanoate + tRNA(Glu) + NADP+ (R04109, EC 1.2.1.70). Catalysed by glutamyl-tRNA reductase: hemA (I6H43_16365).
3) (S)-4-Amino-5-oxopentanoate => 5-Aminolevulinate. 5-Aminolevulinate <=> (S)-4-Amino-5-oxopentanoate (R02272, EC 5.4.3.8). Catalysed by glutamate-1-semialdehyde 2,1-aminomutase: hemL (I6H43_08150).
4) 5-Aminolevulinate => Porphobilinogen. 2 5-Aminolevulinate <=> Porphobilinogen + 2 H2O (R00036, EC 4.2.1.24). Catalysed by porphobilinogen synthase: hemB (I6H43_10410).
5) Porphobilinogen => Hydroxymethylbilane. 4 Porphobilinogen + H2O <=> Hydroxymethylbilane + 4 Ammonia (R00084, EC 2.5.1.61). Catalysed by hydroxymethylbilane synthase: hemC (I6H43_12170).
6) Hydroxymethylbilane => Uroporphyrinogen III. Hydroxymethylbilane <=> Uroporphyrinogen III + H2O (R03165, EC 4.2.1.75). Catalysed by uroporphyrinogen-III synthase: I6H43_12165.
7) Uroporphyrinogen III => Coproporphyrinogen III. Uroporphyrinogen III <=> Coproporphyrinogen III + 4 CO2 (R03197, EC 4.1.1.37). Catalysed by uroporphyrinogen decarboxylase: hemE (I6H43_14820).
8) Coproporphyrinogen III => Protoporphyrinogen IX. Coproporphyrinogen III + Oxygen <=> Protoporphyrinogen IX + 2 CO2 + 2 H2O (R03220, EC 1.3.3.3). Catalysed by coproporphyrinogen III oxidase: hemF (I6H43_09725). Alternatively: Coproporphyrinogen III + 2 S-Adenosyl-L-methionine <=> Protoporphyrinogen IX + 2 CO2 + 2 L-Methionine + 2 5'-Deoxyadenosine (R06895, EC 1.3.98.3). Catalysed by oxygen-independent coproporphyrinogen III oxidase: hemN (I6H43_09690).
9) Protoporphyrinogen IX => Protoporphyrin. Protoporphyrinogen IX + 3 Quinone <=> Protoporphyrin + 3 Hydroquinone (R09489, EC 1.3.5.3). Catalysed by menaquinone-dependent protoporphyrinogen oxidase: hemG (I6H43_10170).
10) Protoporphyrin => Heme. Protoporphyrin + Fe2+ <=> Heme + 2 H+ (R00310, EC 4.98.1.1). Catalysed by protoporphyrin/coproporphyrin ferrochelatase: hemH (I6H43_20075).

[Riboflavin biosynthesis, plants and bacteria, GTP => riboflavin/FMN/FAD (module M00125, complete in this genome)]
1) GTP => 2,5-Diamino-6-(5-phospho-D-ribosylamino)pyrimidin-4(3H)-one. GTP + 4 H2O <=> Formate + 2,5-Diamino-6-(5-phospho-D-ribosylamino)pyrimidin-4(3H)-one + 2 Orthophosphate (R00425, EC 3.5.4.25). Catalysed by GTP cyclohydrolase II: ribA (I6H43_19825); 3,4-dihydroxy 2-butanone 4-phosphate synthase / GTP cyclohydrolase II: I6H43_05995.
2) 2,5-Diamino-6-(5-phospho-D-ribosylamino)pyrimidin-4(3H)-one => 5-Amino-6-(5'-phosphoribosylamino)uracil. 2,5-Diamino-6-(5-phospho-D-ribosylamino)pyrimidin-4(3H)-one + H2O <=> 5-Amino-6-(5'-phosphoribosylamino)uracil + Ammonia (R03459, EC 3.5.4.26). Catalysed by diaminohydroxyphosphoribosylaminopyrimidine deaminase / 5-amino-6-(5-phosphoribosylamino)uracil reductase: ribD (I6H43_06005).
3) 5-Amino-6-(5'-phosphoribosylamino)uracil => 5-Amino-6-(5'-phospho-D-ribitylamino)uracil. 5-Amino-6-(5'-phospho-D-ribitylamino)uracil + NADP+ <=> 5-Amino-6-(5'-phosphoribosylamino)uracil + NADPH + H+ (R03458, EC 1.1.1.193). Catalysed by diaminohydroxyphosphoribosylaminopyrimidine deaminase / 5-amino-6-(5-phosphoribosylamino)uracil reductase: ribD.
4) 5-Amino-6-(5'-phospho-D-ribitylamino)uracil => 5-Amino-6-(1-D-ribitylamino)uracil. 5-Amino-6-(5'-phospho-D-ribitylamino)uracil + H2O <=> 5-Amino-6-(1-D-ribitylamino)uracil + Orthophosphate (R07280, EC 3.1.3.104). Catalysed by FMN hydrolase / 5-amino-6-(5-phospho-D-ribitylamino)uracil phosphatase: I6H43_12215.
5) New starting compound: D-Ribulose 5-phosphate => L-3,4-Dihydroxybutan-2-one 4-phosphate. D-Ribulose 5-phosphate <=> L-3,4-Dihydroxybutan-2-one 4-phosphate + Formate (R07281, EC 4.1.99.12). Catalysed by 3,4-dihydroxy 2-butanone 4-phosphate synthase: ribB (I6H43_18205); 3,4-dihydroxy 2-butanone 4-phosphate synthase / GTP cyclohydrolase II: I6H43_05995.
6) 5-Amino-6-(1-D-ribitylamino)uracil + L-3,4-Dihydroxybutan-2-one 4-phosphate => 6,7-Dimethyl-8-(D-ribityl)lumazine. 5-Amino-6-(1-D-ribitylamino)uracil + L-3,4-Dihydroxybutan-2-one 4-phosphate <=> 6,7-Dimethyl-8-(D-ribityl)lumazine + 2 H2O + Orthophosphate (R04457, EC 2.5.1.78). Catalysed by 6,7-dimethyl-8-ribityllumazine synthase: ribE (I6H43_05990).
7) 6,7-Dimethyl-8-(D-ribityl)lumazine => Riboflavin. 2 6,7-Dimethyl-8-(D-ribityl)lumazine <=> Riboflavin + 5-Amino-6-(1-D-ribitylamino)uracil (R00066, EC 2.5.1.9). Catalysed by riboflavin synthase: I6H43_00835, I6H43_06000.
8) Riboflavin => FMN. ATP + Riboflavin <=> ADP + FMN (R00549, EC 2.7.1.26). Catalysed by riboflavin kinase / FMN adenylyltransferase: ribF (I6H43_07550).
9) FMN => FAD. ATP + FMN <=> Diphosphate + FAD (R00161, EC 2.7.7.2). Catalysed by riboflavin kinase / FMN adenylyltransferase: ribF.

[Menaquinone biosynthesis, chorismate (+ polyprenyl-PP) => menaquinol (module M00116, complete in this genome)]
1) Chorismate <=> Isochorismate (R01717, EC 5.4.4.2). Catalysed by menaquinone-specific isochorismate synthase: I6H43_13395.
2) Isochorismate => 2-Succinyl-5-enolpyruvyl-6-hydroxy-3-cyclohexene-1-carboxylate. Isochorismate + 2-Oxoglutarate <=> 2-Succinyl-5-enolpyruvyl-6-hydroxy-3-cyclohexene-1-carboxylate + CO2 (R08165, EC 2.2.1.9). Catalysed by 2-succinyl-5-enolpyruvyl-6-hydroxy-3-cyclohexene-1-carboxylate synthase: I6H43_13390.
3) 2-Succinyl-5-enolpyruvyl-6-hydroxy-3-cyclohexene-1-carboxylate => (1R,6R)-6-Hydroxy-2-succinylcyclohexa-2,4-diene-1-carboxylate. 2-Succinyl-5-enolpyruvyl-6-hydroxy-3-cyclohexene-1-carboxylate <=> (1R,6R)-6-Hydroxy-2-succinylcyclohexa-2,4-diene-1-carboxylate + Pyruvate (R08166, EC 4.2.99.20). Catalysed by 2-succinyl-6-hydroxy-2,4-cyclohexadiene-1-carboxylate synthase: menH (I6H43_13385).
4) (1R,6R)-6-Hydroxy-2-succinylcyclohexa-2,4-diene-1-carboxylate => 2-Succinylbenzoate. 2-Succinylbenzoate + H2O <=> (1R,6R)-6-Hydroxy-2-succinylcyclohexa-2,4-diene-1-carboxylate (R04031, EC 4.2.1.113). Catalysed by o-succinylbenzoate synthase: menC (I6H43_13375).
5) 2-Succinylbenzoate => 2-Succinylbenzoyl-CoA. ATP + 2-Succinylbenzoate + CoA <=> AMP + Diphosphate + 2-Succinylbenzoyl-CoA (R04030, EC 6.2.1.26). Catalysed by o-succinylbenzoate---CoA ligase: I6H43_13370.
6) 2-Succinylbenzoyl-CoA => 1,4-Dihydroxy-2-naphthoyl-CoA. 2-Succinylbenzoyl-CoA <=> 1,4-Dihydroxy-2-naphthoyl-CoA + H2O (R07263, EC 4.1.3.36). Catalysed by naphthoate synthase: menB (I6H43_13380).
7) 1,4-Dihydroxy-2-naphthoyl-CoA => 1,4-Dihydroxy-2-naphthoate. 1,4-Dihydroxy-2-naphthoyl-CoA + H2O <=> 1,4-Dihydroxy-2-naphthoate + CoA (R07262, EC 3.1.2.28). Catalysed by 1,4-dihydroxy-2-naphthoyl-CoA hydrolase: I6H43_02030.
8) 1,4-Dihydroxy-2-naphthoate + all-trans-Polyprenyl diphosphate => Demethylmenaquinol. all-trans-Polyprenyl diphosphate + 1,4-Dihydroxy-2-naphthoate <=> Demethylmenaquinol + Diphosphate + CO2 (R10757, EC 2.5.1.74). Catalysed by 1,4-dihydroxy-2-naphthoate polyprenyltransferase: I6H43_13400.
9) Demethylmenaquinol => Menaquinol. Demethylmenaquinol + S-Adenosyl-L-methionine <=> Menaquinol + S-Adenosyl-L-homocysteine (R09736, EC 2.1.1.163). Catalysed by demethylmenaquinone methyltransferase / 2-methoxy-6-polyprenyl-1,4-benzoquinol methylase: ubiE (I6H43_10445).

[Ubiquinone biosynthesis, prokaryotes, chorismate (+ polyprenyl-PP) => ubiquinol (module M00117, complete in this genome)]
1) Chorismate <=> 4-Hydroxybenzoate. 4-Hydroxybenzoate + Pyruvate <=> Chorismate (R01302, EC 4.1.3.40). Catalysed by chorismate lyase: I6H43_09055.
2) 4-Hydroxybenzoate + all-trans-Polyprenyl diphosphate => 4-Hydroxy-3-polyprenylbenzoate. all-trans-Polyprenyl diphosphate + 4-Hydroxybenzoate <=> 4-Hydroxy-3-polyprenylbenzoate + Diphosphate (R05000, EC 2.5.1.39). Catalysed by 4-hydroxybenzoate polyprenyltransferase: ubiA (I6H43_09050).
3) 4-Hydroxy-3-polyprenylbenzoate => 2-Polyprenylphenol. 2-Polyprenylphenol + CO2 <=> 4-Hydroxy-3-polyprenylbenzoate (R04985, EC 4.1.1.98). Catalysed by 4-hydroxy-3-polyprenylbenzoate decarboxylase: ubiD (I6H43_10345); flavin prenyltransferase: I6H43_14415.
4) 2-Polyprenylphenol => 2-Polyprenyl-6-hydroxyphenol. 2-Polyprenylphenol + NADPH + H+ + Oxygen <=> 2-Polyprenyl-6-hydroxyphenol + NADP+ + H2O (R08768, EC 1.14.13.240). Catalysed by 2-polyprenylphenol 6-hydroxylase: I6H43_02305.
5) 2-Polyprenyl-6-hydroxyphenol => 2-Polyprenyl-6-methoxyphenol. 2-Polyprenyl-6-hydroxyphenol + S-Adenosyl-L-methionine <=> 2-Polyprenyl-6-methoxyphenol + S-Adenosyl-L-homocysteine (R08769, EC 2.1.1.222). Catalysed by 2-polyprenyl-6-hydroxyphenyl methylase / 3-demethylubiquinone-9 3-methyltransferase: ubiG (I6H43_00585).
6) 2-Polyprenyl-6-methoxyphenol => 2-Methoxy-6-all-trans-polyprenyl-1,4-benzoquinol. 2-Polyprenyl-6-methoxyphenol + Oxygen <=> 2-Methoxy-6-all-trans-polyprenyl-1,4-benzoquinol + H2O (R12658, EC 1.14.13.-). Catalysed by 2-octaprenyl-6-methoxyphenol hydroxylase: ubiH (I6H43_02310).
7) 2-Methoxy-6-all-trans-polyprenyl-1,4-benzoquinol => 5-Methoxy-2-methyl-3-(all-trans-polyprenyl)benzene-1,4-diol. S-Adenosyl-L-methionine + 2-Methoxy-6-all-trans-polyprenyl-1,4-benzoquinol <=> S-Adenosyl-L-homocysteine + 5-Methoxy-2-methyl-3-(all-trans-polyprenyl)benzene-1,4-diol (R09737, EC 2.1.1.201). Catalysed by demethylmenaquinone methyltransferase / 2-methoxy-6-polyprenyl-1,4-benzoquinol methylase: ubiE.
8) 5-Methoxy-2-methyl-3-(all-trans-polyprenyl)benzene-1,4-diol => 3-Demethylubiquinol. 5-Methoxy-2-methyl-3-(all-trans-polyprenyl)benzene-1,4-diol + Reduced acceptor + Oxygen <=> 3-Demethylubiquinol + Acceptor + H2O (R12067, EC 1.14.99.60). Catalysed by 3-demethoxyubiquinol 3-hydroxylase: I6H43_15855.
9) 3-Demethylubiquinol => Ubiquinol. S-Adenosyl-L-methionine + 3-Demethylubiquinol <=> S-Adenosyl-L-homocysteine + Ubiquinol (R12657, EC 2.1.1.64). Catalysed by 2-polyprenyl-6-hydroxyphenyl methylase / 3-demethylubiquinone-9 3-methyltransferase: ubiG.

[Thiamine biosynthesis, prokaryotes, AIR (+ DXP/tyrosine) => TMP/TPP (module M00127, complete in this genome)]
1) Sulfur-carrier protein => Adenylyl-[sulfur-carrier protein]. Sulfur-carrier protein + ATP <=> Adenylyl-[sulfur-carrier protein] + Diphosphate (R07459, EC 2.7.7.73). Catalysed by sulfur carrier protein ThiS adenylyltransferase: I6H43_08460.
2) Adenylyl-[sulfur-carrier protein] => Thiocarboxy-[sulfur-carrier protein]. [Enzyme]-S-sulfanylcysteine + Adenylyl-[sulfur-carrier protein] + Reduced acceptor <=> AMP + Thiocarboxy-[sulfur-carrier protein] + [Enzyme]-cysteine + Acceptor (R07461, EC 2.8.1.4). Catalysed by tRNA uracil 4-sulfurtransferase: thiI (I6H43_02630).
3) New starting compound: L-Tyrosine => Iminoglycine. L-Tyrosine + S-Adenosyl-L-methionine + Reduced acceptor <=> Iminoglycine + 4-Cresol + 5'-Deoxyadenosine + L-Methionine + Acceptor (R10246, EC 4.1.99.19). Catalysed by 2-iminoacetate synthase: thiH (I6H43_08445).
4) 1-Deoxy-D-xylulose 5-phosphate + Iminoglycine + Thiocarboxy-[sulfur-carrier protein] => 2-[(2R,5Z)-2-Carboxy-4-methylthiazol-5(2H)-ylidene]ethyl phosphate. 1-Deoxy-D-xylulose 5-phosphate + Iminoglycine + Thiocarboxy-[sulfur-carrier protein] <=> 2-[(2R,5Z)-2-Carboxy-4-methylthiazol-5(2H)-ylidene]ethyl phosphate + Sulfur-carrier protein + 2 H2O (R10247, EC 2.8.1.10). Catalysed by thiazole synthase: I6H43_08450.
5) 2-[(2R,5Z)-2-Carboxy-4-methylthiazol-5(2H)-ylidene]ethyl phosphate => 2-(2-Carboxy-4-methylthiazol-5-yl)ethyl phosphate. Reaction R09977.
6) New starting compound: Aminoimidazole ribotide => 4-Amino-2-methyl-5-(phosphooxymethyl)pyrimidine. Aminoimidazole ribotide + S-Adenosyl-L-methionine <=> 4-Amino-2-methyl-5-(phosphooxymethyl)pyrimidine + 5'-Deoxyadenosine + L-Methionine + Formate + CO (R03472, EC 4.1.99.17). Catalysed by phosphomethylpyrimidine synthase: thiC (I6H43_08470).
7) 4-Amino-2-methyl-5-(phosphooxymethyl)pyrimidine => 4-Amino-5-hydroxymethyl-2-methylpyrimidine diphosphate. ATP + 4-Amino-2-methyl-5-(phosphooxymethyl)pyrimidine <=> ADP + 4-Amino-5-hydroxymethyl-2-methylpyrimidine diphosphate (R04509, EC 2.7.4.7). Catalysed by hydroxymethylpyrimidine kinase / phosphomethylpyrimidine kinase / thiamine-phosphate diphosphorylase: thiE (I6H43_08465).
8) 4-Amino-5-hydroxymethyl-2-methylpyrimidine diphosphate + 2-(2-Carboxy-4-methylthiazol-5-yl)ethyl phosphate => Thiamin monophosphate. 4-Amino-5-hydroxymethyl-2-methylpyrimidine diphosphate + 2-(2-Carboxy-4-methylthiazol-5-yl)ethyl phosphate <=> Thiamin monophosphate + Diphosphate + CO2 (R10712, EC 2.5.1.3). Catalysed by hydroxymethylpyrimidine kinase / phosphomethylpyrimidine kinase / thiamine-phosphate diphosphorylase: thiE.
9) Thiamin monophosphate => Thiamin diphosphate. ATP + Thiamin monophosphate <=> ADP + Thiamin diphosphate (R00617, EC 2.7.4.16). Catalysed by thiamine-monophosphate kinase: thiL (I6H43_05980).

[Siroheme biosynthesis, glutamyl-tRNA => siroheme (module M00846, complete in this genome)]
1) L-Glutamyl-tRNA(Glu) => (S)-4-Amino-5-oxopentanoate. Reaction R04109 (hemA), as in step 2 of module M00121.
2) (S)-4-Amino-5-oxopentanoate => 5-Aminolevulinate. Reaction R02272 (hemL), as in step 3 of module M00121.
3) 5-Aminolevulinate => Porphobilinogen. Reaction R00036 (hemB), as in step 4 of module M00121.
4) Porphobilinogen => Hydroxymethylbilane. Reaction R00084 (hemC), as in step 5 of module M00121.
5) Hydroxymethylbilane => Uroporphyrinogen III. Reaction R03165 (I6H43_12165), as in step 6 of module M00121.
6) Uroporphyrinogen III => Precorrin 2. 2 S-Adenosyl-L-methionine + Uroporphyrinogen III <=> 2 S-Adenosyl-L-homocysteine + Precorrin 2 (R03194, EC 2.1.1.107). Catalysed by uroporphyrin-III C-methyltransferase / precorrin-2 dehydrogenase / sirohydrochlorin ferrochelatase: cobA (I6H43_01950), cobA (I6H43_11180), cobA (I6H43_14200); uroporphyrin-III C-methyltransferase: I6H43_12160.
7) Precorrin 2 => Sirohydrochlorin. Precorrin 2 + NAD+ <=> Sirohydrochlorin + NADH + H+ (R03947, EC 1.3.1.76). Catalysed by uroporphyrin-III C-methyltransferase / precorrin-2 dehydrogenase / sirohydrochlorin ferrochelatase: cobA.
8) Sirohydrochlorin => Siroheme. Siroheme + 2 H+ <=> Fe2+ + Sirohydrochlorin (R02864, EC 4.99.1.4). Catalysed by uroporphyrin-III C-methyltransferase / precorrin-2 dehydrogenase / sirohydrochlorin ferrochelatase: cobA.

[Tetrahydrofolate biosynthesis, GTP => THF (module M00126, complete in this genome)]
1) GTP => Formamidopyrimidine nucleoside triphosphate. GTP + H2O <=> Formamidopyrimidine nucleoside triphosphate (R00428, EC 3.5.4.16). Catalysed by GTP cyclohydrolase IA: folE (I6H43_18020).
2) Formamidopyrimidine nucleoside triphosphate => 2,5-Diaminopyrimidine nucleoside triphosphate. Formamidopyrimidine nucleoside triphosphate + H2O <=> 2,5-Diaminopyrimidine nucleoside triphosphate + Formate (R05046, EC 3.5.4.16). Catalysed by GTP cyclohydrolase IA: folE.
3) 2,5-Diaminopyrimidine nucleoside triphosphate <=> 2,5-Diamino-6-(5'-triphosphoryl-3',4'-trihydroxy-2'-oxopentyl)-amino-4-oxopyrimidine (R05048, EC 3.5.4.16). Catalysed by GTP cyclohydrolase IA: folE.
4) 2,5-Diamino-6-(5'-triphosphoryl-3',4'-trihydroxy-2'-oxopentyl)-amino-4-oxopyrimidine => 7,8-Dihydroneopterin 3'-triphosphate. 7,8-Dihydroneopterin 3'-triphosphate + H2O <=> 2,5-Diamino-6-(5'-triphosphoryl-3',4'-trihydroxy-2'-oxopentyl)-amino-4-oxopyrimidine (R04639, EC 3.5.4.16). Catalysed by GTP cyclohydrolase IA: folE.
5) 7,8-Dihydroneopterin 3'-triphosphate => Dihydroneopterin phosphate. Reaction R04638.
6) Dihydroneopterin phosphate => 7,8-Dihydroneopterin. Reaction R04621.
Alternative to steps 5-6: 7,8-Dihydroneopterin 3'-triphosphate => 7,8-Dihydroneopterin. 7,8-Dihydroneopterin 3'-triphosphate + 3 H2O <=> 7,8-Dihydroneopterin + 3 Orthophosphate (R04620, EC 3.1.3.1). Catalysed by alkaline phosphatase: I6H43_02825, I6H43_02830.
7) 7,8-Dihydroneopterin => 6-(Hydroxymethyl)-7,8-dihydropterin. 7,8-Dihydroneopterin <=> Glycolaldehyde + 6-(Hydroxymethyl)-7,8-dihydropterin (R03504, EC 4.1.2.25). Catalysed by 7,8-dihydroneopterin aldolase/epimerase/oxygenase: folB (I6H43_12875).
8) 6-(Hydroxymethyl)-7,8-dihydropterin => 6-Hydroxymethyl-7,8-dihydropterin diphosphate. ATP + 6-(Hydroxymethyl)-7,8-dihydropterin <=> AMP + 6-Hydroxymethyl-7,8-dihydropterin diphosphate (R03503, EC 2.7.6.3). Catalysed by 2-amino-4-hydroxy-6-hydroxymethyldihydropteridine diphosphokinase: I6H43_09450, folK (I6H43_12870), folK (I6H43_14345).
9) From the product of step 7: 6-(Hydroxymethyl)-7,8-dihydropterin => Dihydropteroate. 6-(Hydroxymethyl)-7,8-dihydropterin + 4-Aminobenzoate <=> Dihydropteroate + H2O (R03066, EC 2.5.1.15). Catalysed by dihydropteroate synthase: folP (I6H43_05900).
10) From the product of step 8: 6-Hydroxymethyl-7,8-dihydropterin diphosphate => Dihydropteroate. 6-Hydroxymethyl-7,8-dihydropterin diphosphate + 4-Aminobenzoate <=> Diphosphate + Dihydropteroate (R03067, EC 2.5.1.15). Catalysed by dihydropteroate synthase: folP.
11) Dihydropteroate => Dihydrofolate. ATP + Dihydropteroate + L-Glutamate <=> ADP + Orthophosphate + Dihydrofolate (R02237, EC 6.3.2.12, 6.3.2.17). Catalysed by dihydrofolate synthase / folylpolyglutamate synthase: folC (I6H43_01970).
12) Dihydrofolate <=> Tetrahydrofolate. Tetrahydrofolate + NAD+ <=> Dihydrofolate + NADH + H+ (R00936, EC 1.5.1.3). Catalysed by dihydrofolate reductase: folA (I6H43_15635). Alternatively: Tetrahydrofolate + NADP+ <=> Dihydrofolate + NADPH + H+ (R00939, EC 1.5.1.3). Catalysed by dihydrofolate reductase: folA.

[Pyridoxal phosphate biosynthesis, erythrose-4P => pyridoxal-P (module M00124, complete in this genome)]
1) D-Erythrose 4-phosphate <=> 4-Phospho-D-erythronate. D-Erythrose 4-phosphate + NAD+ + H2O <=> 4-Phospho-D-erythronate + NADH + H+ (R01825, EC 1.2.1.72). Catalysed by D-erythrose 4-phosphate dehydrogenase: epd (I6H43_14830).
2) 4-Phospho-D-erythronate <=> 2-Oxo-3-hydroxy-4-phosphobutanoate. 4-Phospho-D-erythronate + NAD+ <=> 2-Oxo-3-hydroxy-4-phosphobutanoate + NADH + H+ (R04210, EC 1.1.1.290). Catalysed by erythronate-4-phosphate dehydrogenase: I6H43_01995.
3) 2-Oxo-3-hydroxy-4-phosphobutanoate <=> O-Phospho-4-hydroxy-L-threonine. O-Phospho-4-hydroxy-L-threonine + 2-Oxoglutarate <=> 2-Oxo-3-hydroxy-4-phosphobutanoate + L-Glutamate (R05085, EC 2.6.1.52). Catalysed by phosphoserine aminotransferase: serC (I6H43_20150).
4) O-Phospho-4-hydroxy-L-threonine => 2-Amino-3-oxo-4-phosphonooxybutyrate. O-Phospho-4-hydroxy-L-threonine + NAD+ <=> 2-Amino-3-oxo-4-phosphonooxybutyrate + NADH + H+ (R05681, EC 1.1.1.262). Catalysed by 4-hydroxythreonine-4-phosphate dehydrogenase: pdxA (I6H43_06665).
5) 2-Amino-3-oxo-4-phosphonooxybutyrate => 3-Amino-2-oxopropyl phosphate. 2-Amino-3-oxo-4-phosphonooxybutyrate <=> 3-Amino-2-oxopropyl phosphate + CO2 (R07406, EC 1.1.1.262). Catalysed by 4-hydroxythreonine-4-phosphate dehydrogenase: pdxA.
6) 3-Amino-2-oxopropyl phosphate => Pyridoxine phosphate. 3-Amino-2-oxopropyl phosphate + 1-Deoxy-D-xylulose 5-phosphate <=> Pyridoxine phosphate + Orthophosphate + 2 H2O (R05838, EC 2.6.99.2). Catalysed by pyridoxine 5-phosphate synthase: pdxJ (I6H43_14955).
7) Pyridoxine phosphate => Pyridoxal phosphate. Pyridoxine phosphate + Oxygen <=> Hydrogen peroxide + Pyridoxal phosphate (R00278, EC 1.4.3.5). Catalysed by pyridoxamine 5'-phosphate oxidase: pdxH (I6H43_17065).

[Pyrimidine ribonucleotide biosynthesis, UMP => UDP/UTP,CDP/CTP (module M00052, complete in this genome)]
1) UMP <=> UDP. ATP + UMP <=> ADP + UDP (R00158, EC 2.7.4.22). Catalysed by uridylate kinase: pyrH (I6H43_05345).
2) UDP <=> UTP. ATP + UDP <=> ADP + UTP (R00156, EC 2.7.4.6). Catalysed by nucleoside-diphosphate kinase: ndk (I6H43_19560).
3) UTP => CTP. ATP + UTP + Ammonia <=> ADP + Orthophosphate + CTP (R00571, EC 6.3.4.2). Catalysed by CTP synthase: pyrG (I6H43_14480). Alternatively: ATP + UTP + L-Glutamine + H2O <=> ADP + Orthophosphate + CTP + L-Glutamate (R00573, EC 6.3.4.2). Catalysed by CTP synthase: pyrG.
4) CTP <=> CDP. ATP + CDP <=> ADP + CTP (R00570, EC 2.7.4.6). Catalysed by nucleoside-diphosphate kinase: ndk.

[NAD biosynthesis, aspartate => quinolinate => NAD (module M00115, complete in this genome)]
1) L-Aspartate => Iminoaspartate. L-Aspartate + Oxygen <=> Iminoaspartate + Hydrogen peroxide (R00481, EC 1.4.3.16). Catalysed by L-aspartate oxidase: nadB (I6H43_14905).
2) Iminoaspartate => Quinolinate. Quinolinate + 2 H2O + Orthophosphate <=> Iminoaspartate + Glycerone phosphate (R04292, EC 2.5.1.72). Catalysed by quinolinate synthase: nadA (I6H43_14180).
3) Quinolinate => Nicotinate D-ribonucleotide. Nicotinate D-ribonucleotide + Diphosphate + CO2 <=> Quinolinate + 5-Phospho-alpha-D-ribose 1-diphosphate (R03348, EC 2.4.2.19). Catalysed by nicotinate-nucleotide pyrophosphorylase (carboxylating): nadC (I6H43_12795).
4) Nicotinate D-ribonucleotide => Deamino-NAD+. ATP + Nicotinate D-ribonucleotide <=> Diphosphate + Deamino-NAD+ (R03005, EC 2.7.7.18). Catalysed by nicotinate-nucleotide adenylyltransferase: nadD (I6H43_15750).
5) Deamino-NAD+ => NAD+. ATP + Deamino-NAD+ + L-Glutamine + H2O <=> AMP + Diphosphate + NAD+ + L-Glutamate (R00257, EC 6.3.5.1). Catalysed by NAD+ synthase (glutamine-hydrolysing): I6H43_07490.

[Coenzyme A biosynthesis, pantothenate => CoA (module M00120, complete in this genome)]
1) Pantothenate => D-4'-Phosphopantothenate. ATP + Pantothenate <=> ADP + D-4'-Phosphopantothenate (R03018, EC 2.7.1.33). Catalysed by type I pantothenate kinase: I6H43_09340.
2) D-4'-Phosphopantothenate => (R)-4'-Phosphopantothenoyl-L-cysteine. CTP + D-4'-Phosphopantothenate + L-Cysteine <=> CMP + Diphosphate + (R)-4'-Phosphopantothenoyl-L-cysteine (R04231, EC 6.3.2.5). Catalysed by phosphopantothenoylcysteine decarboxylase / phosphopantothenate---cysteine ligase: coaBC (I6H43_09155).
3) (R)-4'-Phosphopantothenoyl-L-cysteine => Pantetheine 4'-phosphate. (R)-4'-Phosphopantothenoyl-L-cysteine <=> Pantetheine 4'-phosphate + CO2 (R03269, EC 4.1.1.36). Catalysed by phosphopantothenoylcysteine decarboxylase / phosphopantothenate---cysteine ligase: coaBC.
